Pentose phosphate pathway in an organism or community that the file does not name
Subsystem of Model Exported from COBRA Toolbox (emilpaulitz/PCM), a genome-scale metabolic model of an organism or community that the file does not name. It holds 7 reactions and 9 genes.

- NAD+ + beta-D-Glucose -> NADH + H+, proton + D-Glucono-1,5-lactone in the chloroplast. beta-D-glucose:NAD+ 1-oxoreductase (EC 1.1.1.47), encoded by lcl_JACBKZ010000004.1_prot_KAF5952790.1_1670 or lcl_JACBKZ010000006.1_prot_KAF5948519.1_1363 or lcl_JACBKZ010000010.1_prot_KAF5939961.1_179. Evidence and GPR from Uniprot or BRENDA
- Adenosine 5-triphosphate + H+, proton + D-Fructose 6-phosphate -> Adenosine 5-diphosphate + Fructose 1,6-bisphosphate in the chloroplast. ATP:D-fructose-6-phosphate 1-phosphotransferase (EC 2.7.1.11), encoded by HYC85_000984 or HYC85_017407 or lcl_JACBKZ010000001.1_prot_KAF5959775.1_859.
- H2O, water + D-Glucono-1,5-lactone -> D-Gluconic acid in the chloroplast. D-glucono-1,5-lactone lactonohydrolase (EC 3.1.1.17), no gene assigned. Evidence and GPR from Uniprot or BRENDA
- Adenosine 5-triphosphate + D-Gluconic acid -> Adenosine 5-diphosphate + 2 H+, proton + 6-Phospho-D-gluconate in the chloroplast. ATP:D-gluconate 6-phosphotransferase (EC 2.7.1.12), encoded by Potri.019G048200. Evidence and GPR from Uniprot or BRENDA
- NAD+ + 6-Phospho-D-gluconate <-> NADH + CO2, carbon dioxide + Ribulose 5-phosphate in the chloroplast. 6PG dehydrogenase (EC 1.1.1.44), encoded by lcl_JACBKZ010000006.1_prot_KAF5947204.1_48 or lcl_JACBKZ010000011.1_prot_KAF5938550.1_242.
- NADP+ + 6-Phospho-D-gluconate <-> NADPH + CO2, carbon dioxide + Ribulose 5-phosphate in the chloroplast. 6PG dehydrogenase (EC 1.1.1.44), encoded by lcl_JACBKZ010000006.1_prot_KAF5947204.1_48 or lcl_JACBKZ010000011.1_prot_KAF5938550.1_242.
- NADP+ + beta-D-Glucose -> NADPH + H+, proton + D-Glucono-1,5-lactone in the chloroplast. beta-D-glucose:NADP+ 1-oxoreductase (EC 1.1.1.47), encoded by lcl_JACBKZ010000004.1_prot_KAF5952790.1_1670 or lcl_JACBKZ010000006.1_prot_KAF5948519.1_1363 or lcl_JACBKZ010000010.1_prot_KAF5939961.1_179. Evidence and GPR from Uniprot or BRENDA

Genes: HYC85_000984, HYC85_017407, lcl_JACBKZ010000001.1_prot_KAF5959775.1_859, lcl_JACBKZ010000006.1_prot_KAF5947204.1_48, lcl_JACBKZ010000011.1_prot_KAF5938550.1_242, lcl_JACBKZ010000004.1_prot_KAF5952790.1_1670, lcl_JACBKZ010000006.1_prot_KAF5948519.1_1363, lcl_JACBKZ010000010.1_prot_KAF5939961.1_179, Potri.019G048200